Cardiolipin Biosynthesis CL(22:6(4Z,7Z,10Z,13Z,16Z,19Z)/18:4(6Z,9Z,12Z,15Z)/18:4(6Z,9Z,12Z,15Z)/18:0) (SMP0327629)

Organism: Mus musculus
Category: Metabolite Pathway / Metabolic

Summary:
Cardiolipin (CL) is an important component of the inner mitochondrial membrane where it constitutes about 20% of the total lipid composition. It is essential for the optimal function of numerous enzymes that are involved in mitochondrial energy metabolism (Wikipedia). Cardiolipin biosynthesis occurs mainly in the mitochondria, but there also exists an alternative synthesis route for CDP-diacylglycerol that takes place in the endoplasmic reticulum. This second route may supplement this pathway. All membrane-localized enzymes are coloured dark green in the image. First, dihydroxyacetone phosphate (or glycerone phosphate) from glycolysis is used by the cytosolic enzyme glycerol-3-phosphate dehydrogenase [NAD(+)] to synthesize sn-glycerol 3-phosphate. Second, the mitochondrial outer membrane enzyme glycerol-3-phosphate acyltransferase esterifies an acyl-group to the sn-1 position of sn-glycerol 3-phosphate to form 1-acyl-sn-glycerol 3-phosphate (lysophosphatidic acid or LPA). Third, the enzyme 1-acyl-sn-glycerol-3-phosphate acyltransferase converts LPA into phosphatidic acid (PA or 1,2-diacyl-sn-glycerol 3-phosphate) by esterifying an acyl-group to the sn-2 position of the glycerol backbone. PA is then transferred to the inner mitochondrial membrane to continue cardiolipin synthesis. Fourth, magnesium-dependent phosphatidate cytidylyltransferase catalyzes the conversion of PA into CDP-diacylglycerol. Fifth, CDP-diacylglycerol--glycerol-3-phosphate 3-phosphatidyltransferase synthesizes phosphatidylglycerophosphate (PGP). Sixth, phosphatidylglycerophosphatase and protein-tyrosine phosphatase dephosphorylates PGP to form phosphatidylglycerol (PG). Last, cardiolipin synthase catalyzes the synthesis of cardiolipin by transferring a phosphatidyl group from a second CDP-diacylglycerol to PG. It requires a divalent metal cation cofactor.

References:
PMID 3027100, PMID 3755721, PMID 3015943, PMID 1721057, PMID 16682971, PMID 16141072